Glycerophospholipid Metabolism in an organism or community that the file does not name (part 2 of 2)
Subsystem of 141 (SBRG/bigg_models), a genome-scale metabolic model of an organism or community that the file does not name. It holds 246 reactions and 24 genes.

reaction | equation | compartment | EC | gene rule | PMID
2AGPGAT181: 2-acyl-glycerophospho-glycerol acyltransferase (n-C18:1) | 2-Acyl-sn-glycero-3-phosphoglycerol (n-C18:1) + octadecenoate (n-C18:1) + ATP → AMP + Phosphatidylglycerol (dioctadec-11-enoyl, n-C18:1) + Diphosphate | cytosol | - | ECOK1_3240 | -
ALR4x: Aldose reductase (acetol) | NADH + Acetol + H+ → NAD+ + (R)-Propane-1,2-diol | cytosol | - | ECOK1_4418 | -
GPDDA1: Glycerophosphodiester phosphodiesterase (Glycerophosphocholine) | sn-Glycero-3-phosphocholine + H2O → Glycerol 3-phosphate + Choline + H+ | cytosol | 3.1.4.2, 3.1.4.46 | ECOK1_3870 | -
GPDDA1pp: Glycerophosphodiester phosphodiesterase (Glycerophosphocholine) | H2O + sn-Glycero-3-phosphocholine → Glycerol 3-phosphate + H+ + Choline | periplasm | 3.1.4.2, 3.1.4.46 | ECOK1_2473 | -
GPDDA3: Glycerophosphodiester phosphodiesterase (Glycerophosphoserine) | H2O + Glycerophosphoserine → Glycerol 3-phosphate + L-Serine + H+ | cytosol | 3.1.4.46 | ECOK1_3870 | -
GPDDA3pp: Glycerophosphodiester phosphodiesterase (Glycerophosphoserine) | H2O + Glycerophosphoserine → Glycerol 3-phosphate + L-Serine + H+ | periplasm | 3.1.4.46 | ECOK1_2473 | -
GPDDA5: Glycerophosphodiester phosphodiesterase (Glycerophosphoinositol) | sn-Glycero-3-phospho-1-inositol + H2O → Glycerol 3-phosphate + myo-Inositol + H+ | cytosol | 3.1.4.44 | ECOK1_3870 | -
GPDDA5pp: Glycerophosphodiester phosphodiesterase (Glycerophosphoinositol) | sn-Glycero-3-phospho-1-inositol + H2O → myo-Inositol + Glycerol 3-phosphate + H+ | periplasm | 3.1.4.44 | ECOK1_2473 | -
LPLIPAL2A120: Lysophospholipase L2 (2-acylglycerophosphotidate, n-C12:0) | 2-dodecanoyl-sn-glycerol 3-phosphate + H2O → Glycerol 3-phosphate + Dodecanoate (n-C12:0) + 2 H+ | cytosol | 3.1.1.5 | ECOK1_4275 | -
LPLIPAL2A140: Lysophospholipase L2 (2-acylglycerophosphotidate, n-C14:0) | 2-tetradecanoyl-sn-glycerol 3-phosphate + H2O → Glycerol 3-phosphate + tetradecanoate (n-C14:0) + 2 H+ | cytosol | 3.1.1.5 | ECOK1_4275 | -
LPLIPAL2A141: Lysophospholipase L2 (2-acylglycerophosphotidate, n-C14:1) | 2-tetradec-7-enoyl-sn-glycerol 3-phosphate + H2O → Glycerol 3-phosphate + tetradecenoate (n-C14:1) + 2 H+ | cytosol | 3.1.1.5 | ECOK1_4275 | -
LPLIPAL2A160: Lysophospholipase L2 (2-acylglycerophosphotidate, n-C16:0) | 2-hexadecanoyl-sn-glycerol 3-phosphate + H2O → Hexadecanoate (n-C16:0) + 2 H+ + Glycerol 3-phosphate | cytosol | 3.1.1.5 | ECOK1_4275 | -
LPLIPAL2A161: Lysophospholipase L2 (2-acylglycerophosphotidate, n-C16:1) | H2O + 2-hexadec-9-enoyl-sn-glycerol 3-phosphate → Hexadecenoate (n-C16:1) + 2 H+ + Glycerol 3-phosphate | cytosol | - | ECOK1_4275 | -
LPLIPAL2A180: Lysophospholipase L2 (2-acylglycerophosphotidate, n-C18:0) | 2-octadecanoyl-sn-glycerol 3-phosphate + H2O → Glycerol 3-phosphate + octadecanoate (n-C18:0) + 2 H+ | cytosol | 3.1.1.5 | ECOK1_4275 | -
LPLIPAL2A181: Lysophospholipase L2 (2-acylglycerophosphotidate, n-C18:1) | 2-octadec-11-enoyl-sn-glycerol 3-phosphate + H2O → Glycerol 3-phosphate + 2 H+ + octadecenoate (n-C18:1) | cytosol | - | ECOK1_4275 | -
LPLIPAL2E120: Lysophospholipase L2 (2-acylglycerophosphoethanolamine, n-C12:0) | 2-Acyl-sn-glycero-3-phosphoethanolamine (n-C12:0) + H2O → Dodecanoate (n-C12:0) + sn-Glycero-3-phosphoethanolamine + H+ | cytosol | - | ECOK1_4275 | -
LPLIPAL2E140: Lysophospholipase L2 (2-acylglycerophosphoethanolamine, n-C14:0) | 2-Acyl-sn-glycero-3-phosphoethanolamine (n-C14:0) + H2O → sn-Glycero-3-phosphoethanolamine + H+ + tetradecanoate (n-C14:0) | cytosol | - | ECOK1_4275 | -
LPLIPAL2E141: Lysophospholipase L2 (2-acylglycerophosphoethanolamine, n-C14:1) | 2-Acyl-sn-glycero-3-phosphoethanolamine (n-C14:1) + H2O → tetradecenoate (n-C14:1) + sn-Glycero-3-phosphoethanolamine + H+ | cytosol | - | ECOK1_4275 | -
LPLIPAL2E160: Lysophospholipase L2 (2-acylglycerophosphoethanolamine, n-C16:0) | H2O + 2-Acyl-sn-glycero-3-phosphoethanolamine (n-C16:0) → Hexadecanoate (n-C16:0) + sn-Glycero-3-phosphoethanolamine + H+ | cytosol | 3.1.1.5 | ECOK1_4275 | -
LPLIPAL2E161: Lysophospholipase L2 (2-acylglycerophosphoethanolamine, n-C16:1) | 2-Acyl-sn-glycero-3-phosphoethanolamine (n-C16:1) + H2O → Hexadecenoate (n-C16:1) + sn-Glycero-3-phosphoethanolamine + H+ | cytosol | - | ECOK1_4275 | -
LPLIPAL2E180: Lysophospholipase L2 (2-acylglycerophosphoethanolamine, n-C18:0) | 2-Acyl-sn-glycero-3-phosphoethanolamine (n-C18:0) + H2O → sn-Glycero-3-phosphoethanolamine + octadecanoate (n-C18:0) + H+ | cytosol | 3.1.1.5 | ECOK1_4275 | -
LPLIPAL2E181: Lysophospholipase L2 (2-acylglycerophosphoethanolamine, n-C18:1) | 2-Acyl-sn-glycero-3-phosphoethanolamine (n-C18:1) + H2O → octadecenoate (n-C18:1) + sn-Glycero-3-phosphoethanolamine + H+ | cytosol | - | ECOK1_4275 | -
LPLIPAL2G120: Lysophospholipase L2 (2-acylglycerophosphoglycerol, n-C12:0) | 2-Acyl-sn-glycero-3-phosphoglycerol (n-C12:0) + H2O → Dodecanoate (n-C12:0) + Glycerophosphoglycerol + H+ | cytosol | - | ECOK1_4275 | -
LPLIPAL2G140: Lysophospholipase L2 (2-acylglycerophosphoglycerol, n-C14:0) | 2-Acyl-sn-glycero-3-phosphoglycerol (n-C14:0) + H2O → Glycerophosphoglycerol + H+ + tetradecanoate (n-C14:0) | cytosol | - | ECOK1_4275 | -
LPLIPAL2G141: Lysophospholipase L2 (2-acylglycerophosphoglycerol, n-C14:1) | H2O + 2-Acyl-sn-glycero-3-phosphoglycerol (n-C14:1) → tetradecenoate (n-C14:1) + Glycerophosphoglycerol + H+ | cytosol | - | ECOK1_4275 | -
LPLIPAL2G160: Lysophospholipase L2 (2-acylglycerophosphoglycerol, n-C16:0) | 2-Acyl-sn-glycero-3-phosphoglycerol (n-C16:0) + H2O → Hexadecanoate (n-C16:0) + Glycerophosphoglycerol + H+ | cytosol | - | ECOK1_4275 | -
LPLIPAL2G161: Lysophospholipase L2 (2-acylglycerophosphoglycerol, n-C16:1) | H2O + 2-Acyl-sn-glycero-3-phosphoglycerol (n-C16:1) → Glycerophosphoglycerol + Hexadecenoate (n-C16:1) + H+ | cytosol | - | ECOK1_4275 | -
LPLIPAL2G180: Lysophospholipase L2 (2-acylglycerophosphoglycerol, n-C18:0) | H2O + 2-Acyl-sn-glycero-3-phosphoglycerol (n-C18:0) → Glycerophosphoglycerol + octadecanoate (n-C18:0) + H+ | cytosol | - | ECOK1_4275 | -
LPLIPAL2G181: Lysophospholipase L2 (2-acylglycerophosphoglycerol, n-C18:1) | 2-Acyl-sn-glycero-3-phosphoglycerol (n-C18:1) + H2O → Glycerophosphoglycerol + octadecenoate (n-C18:1) + H+ | cytosol | - | ECOK1_4275 | -
PGPP120pp: Phosphatidylglycerol phosphate phosphatase (periplasm, n-C14:0) | H2O + Phosphatidylglycerophosphate (didodecanoyl, n-C12:0) → Phosphatidylglycerol (didodecanoyl, n-C12:0) + Phosphate | periplasm | 3.1.3.27 | ECOK1_0398 or ECOK1_1493 | -
CLPNS120pp: Cardiolipin synthase (periplasmic, n-C12:0) | 2 Phosphatidylglycerol (didodecanoyl, n-C12:0) ⇌ cardiolipin (tetradodecanoyl, n-C12:0) + Glycerol | periplasm | - | ECOK1_0791 or ECOK1_1404 | -
CLPNH120pp: Cardiolipin hydrolase (periplasm, n-C12:0) | cardiolipin (tetradodecanoyl, n-C12:0) + H2O → Phosphatidylglycerol (didodecanoyl, n-C12:0) + 1,2-didodecanoyl-sn-glycerol 3-phosphate + H+ | periplasm | - | - | -
PAPA120pp: Phosphatidate phosphatase (periplasmic, n-C12:0) | 1,2-didodecanoyl-sn-glycerol 3-phosphate + H2O → 1,2-Diacyl-sn-glycerol (didodecanoyl, n-C12:0) + Phosphate | periplasm | - | ECOK1_1493 | -
PLIPA1A120pp: Phospholipase A1 (phosphatidate, n-C12:0) (periplasm) | 1,2-didodecanoyl-sn-glycerol 3-phosphate + H2O → Dodecanoate (n-C12:0) + 2-dodecanoyl-sn-glycerol 3-phosphate | periplasm | 3.1.1.32 | ECOK1_4271 | -
PLIPA2A120pp: Phospholipase A2 (phosphatidate, n-C12:0) (periplasm) | 1,2-didodecanoyl-sn-glycerol 3-phosphate + H2O → 1-dodecanoyl-sn-glycerol 3-phosphate + H+ + Dodecanoate (n-C12:0) | periplasm | 3.1.1.4 | ECOK1_4271 | -
LPLIPAL1A120pp: Lysophospholipase L1 (2-acylglycerophosphotidate, n-C12:0) (periplasm) | 1-dodecanoyl-sn-glycerol 3-phosphate + H2O → Glycerol 3-phosphate + Dodecanoate (n-C12:0) + H+ | periplasm | 3.1.1.5 | ECOK1_0483 | -
PLIPA1G120pp: Phospholipase A1 (phosphatidylglycerol, n-C12:0) (periplasm) | Phosphatidylglycerol (didodecanoyl, n-C12:0) + H2O → 2-Acyl-sn-glycero-3-phosphoglycerol (n-C12:0) + H+ + Dodecanoate (n-C12:0) | periplasm | - | ECOK1_4271 | -
PLIPA2G120pp: Phospholipase A2 (phosphatidylglycerol, n-C12:0) (periplasm) | H2O + Phosphatidylglycerol (didodecanoyl, n-C12:0) → H+ + 1-Acyl-sn-glycero-3-phosphoglycerol (n-C12:0) + Dodecanoate (n-C12:0) | periplasm | - | ECOK1_4271 | -
LPLIPAL1G120pp: Lysophospholipase L1 (2-acylglycerophosphoglycerol, n-C12:0) (periplasm) | 1-Acyl-sn-glycero-3-phosphoglycerol (n-C12:0) + H2O → H+ + Glycerophosphoglycerol + Dodecanoate (n-C12:0) | periplasm | - | ECOK1_0483 | -
GPDDA4pp: Glycerophosphodiester phosphodiesterase (Glycerophosphoglycerol) | Glycerophosphoglycerol + H2O → Glycerol 3-phosphate + H+ + Glycerol | periplasm | 3.1.4.46 | ECOK1_2473 | -
CLPNS140pp: Cardiolipin synthase (periplasmic, n-C14:0) | 2 Phosphatidylglycerol (ditetradecanoyl, n-C14:0) ⇌ Glycerol + cardiolipin (tetratetradecanoyl, n-C14:0) | periplasm | - | ECOK1_1404 or ECOK1_0791 | -
CLPNH140pp: Cardiolipin hydrolase (periplasm, n-C14:0) | H2O + cardiolipin (tetratetradecanoyl, n-C14:0) → H+ + 1,2-ditetradecanoyl-sn-glycerol 3-phosphate + Phosphatidylglycerol (ditetradecanoyl, n-C14:0) | periplasm | - | - | -
PAPA140pp: Phosphatidate phosphatase (periplasmic, n-C14:0) | H2O + 1,2-ditetradecanoyl-sn-glycerol 3-phosphate → Phosphate + 1,2-Diacyl-sn-glycerol (ditetradecanoyl, n-C14:0) | periplasm | - | ECOK1_1493 | -
PLIPA1A140pp: Phospholipase A1 (phosphatidate, n-C14:0) (periplasm) | H2O + 1,2-ditetradecanoyl-sn-glycerol 3-phosphate → 2-tetradecanoyl-sn-glycerol 3-phosphate + tetradecanoate (n-C14:0) | periplasm | 3.1.1.32 | ECOK1_4271 | -
PLIPA2A140pp: Phospholipase A2 (phosphatidate, n-C14:0) (periplasm) | 1,2-ditetradecanoyl-sn-glycerol 3-phosphate + H2O → 1-tetradecanoyl-sn-glycerol 3-phosphate + H+ + tetradecanoate (n-C14:0) | periplasm | 3.1.1.4 | ECOK1_4271 | -
LPLIPAL1A140pp: Lysophospholipase L1 (2-acylglycerophosphotidate, n-C14:0) (periplasm) | 1-tetradecanoyl-sn-glycerol 3-phosphate + H2O → Glycerol 3-phosphate + H+ + tetradecanoate (n-C14:0) | periplasm | 3.1.1.5 | ECOK1_0483 | -
PLIPA1G140pp: Phospholipase A1 (phosphatidylglycerol, n-C14:0) (periplasm) | Phosphatidylglycerol (ditetradecanoyl, n-C14:0) + H2O → H+ + 2-Acyl-sn-glycero-3-phosphoglycerol (n-C14:0) + tetradecanoate (n-C14:0) | periplasm | - | ECOK1_4271 | -
PLIPA2G140pp: Phospholipase A2 (phosphatidylglycerol, n-C14:0) (periplasm) | Phosphatidylglycerol (ditetradecanoyl, n-C14:0) + H2O → H+ + tetradecanoate (n-C14:0) + 1-Acyl-sn-glycero-3-phosphoglycerol (n-C14:0) | periplasm | - | ECOK1_4271 | -
LPLIPAL1G140pp: Lysophospholipase L1 (2-acylglycerophosphoglycerol, n-C14:0) (periplasm) | 1-Acyl-sn-glycero-3-phosphoglycerol (n-C14:0) + H2O → Glycerophosphoglycerol + H+ + tetradecanoate (n-C14:0) | periplasm | - | ECOK1_0483 | -
CLPNS141pp: Cardiolipin synthase (periplasmic, n-C14:1) | 2 Phosphatidylglycerol (ditetradec-7-enoyl, n-C14:1) ⇌ Glycerol + cardiolipin (tetratetradec-7-enoyl, n-C14:1) | periplasm | - | ECOK1_0791 or ECOK1_1404 | -
CLPNH141pp: Cardiolipin hydrolase (periplasm, n-C14:1) | H2O + cardiolipin (tetratetradec-7-enoyl, n-C14:1) → H+ + Phosphatidylglycerol (ditetradec-7-enoyl, n-C14:1) + 1,2-ditetradec-7-enoyl-sn-glycerol 3-phosphate | periplasm | - | - | -
PAPA141pp: Phosphatidate phosphatase (periplasmic, n-C14:1) | H2O + 1,2-ditetradec-7-enoyl-sn-glycerol 3-phosphate → 1,2-Diacyl-sn-glycerol (ditetradec-7-enoyl, n-C14:1) + Phosphate | periplasm | - | ECOK1_1493 | -
PLIPA1A141pp: Phospholipase A1 (phosphatidate, n-C14:1) (periplasm) | H2O + 1,2-ditetradec-7-enoyl-sn-glycerol 3-phosphate → 2-tetradec-7-enoyl-sn-glycerol 3-phosphate + tetradecenoate (n-C14:1) | periplasm | 3.1.1.32 | ECOK1_4271 | -
PLIPA2A141pp: Phospholipase A2 (phosphatidate, n-C14:1) (periplasm) | 1,2-ditetradec-7-enoyl-sn-glycerol 3-phosphate + H2O → H+ + 1-tetradec-7-enoyl-sn-glycerol 3-phosphate + tetradecenoate (n-C14:1) | periplasm | 3.1.1.4 | ECOK1_4271 | -
LPLIPAL1A141pp: Lysophospholipase L1 (2-acylglycerophosphotidate, n-C14:1) (periplasm) | H2O + 1-tetradec-7-enoyl-sn-glycerol 3-phosphate → tetradecenoate (n-C14:1) + Glycerol 3-phosphate + H+ | periplasm | 3.1.1.5 | ECOK1_0483 | -
PLIPA1G141pp: Phospholipase A1 (phosphatidylglycerol, n-C14:1) (periplasm) | Phosphatidylglycerol (ditetradec-7-enoyl, n-C14:1) + H2O → 2-Acyl-sn-glycero-3-phosphoglycerol (n-C14:1) + H+ + tetradecenoate (n-C14:1) | periplasm | - | ECOK1_4271 | -
PLIPA2G141pp: Phospholipase A2 (phosphatidylglycerol, n-C14:1) (periplasm) | H2O + Phosphatidylglycerol (ditetradec-7-enoyl, n-C14:1) → H+ + 1-Acyl-sn-glycero-3-phosphoglycerol (n-C14:1) + tetradecenoate (n-C14:1) | periplasm | - | ECOK1_4271 | -
LPLIPAL1G141pp: Lysophospholipase L1 (2-acylglycerophosphoglycerol, n-C14:1) (periplasm) | 1-Acyl-sn-glycero-3-phosphoglycerol (n-C14:1) + H2O → Glycerophosphoglycerol + H+ + tetradecenoate (n-C14:1) | periplasm | - | ECOK1_0483 | -
CLPNS160pp: Cardiolipin synthase (periplasmic, n-C16:0) | 2 Phosphatidylglycerol (dihexadecanoyl, n-C16:0) ⇌ Glycerol + cardiolipin (tetrahexadecanoyl, n-C16:0) | periplasm | - | ECOK1_0791 or ECOK1_1404 | -
CLPNH160pp: Cardiolipin hydrolase (periplasm, n-C16:0) | H2O + cardiolipin (tetrahexadecanoyl, n-C16:0) → Phosphatidylglycerol (dihexadecanoyl, n-C16:0) + 1,2-dihexadecanoyl-sn-glycerol 3-phosphate + H+ | periplasm | - | - | -
PAPA160pp: Phosphatidate phosphatase (periplasmic, n-C16:0) | H2O + 1,2-dihexadecanoyl-sn-glycerol 3-phosphate → 1,2-Diacyl-sn-glycerol (dihexadecanoyl, n-C16:0) + Phosphate | periplasm | 3.1.3.4 | ECOK1_1493 | -
PLIPA1A160pp: Phospholipase A1 (phosphatidate, n-C16:0) (periplasm) | H2O + 1,2-dihexadecanoyl-sn-glycerol 3-phosphate → Hexadecanoate (n-C16:0) + 2-hexadecanoyl-sn-glycerol 3-phosphate | periplasm | 3.1.1.32 | ECOK1_4271 | -
PLIPA2A160pp: Phospholipase A2 (phosphatidate, n-C16:0) (periplasm) | 1,2-dihexadecanoyl-sn-glycerol 3-phosphate + H2O → Hexadecanoate (n-C16:0) + H+ + 1-hexadecanoyl-sn-glycerol 3-phosphate | periplasm | 3.1.1.4 | ECOK1_4271 | -
LPLIPAL1A160pp: Lysophospholipase L1 (2-acylglycerophosphotidate, n-C16:0) (periplasm) | 1-hexadecanoyl-sn-glycerol 3-phosphate + H2O → Hexadecanoate (n-C16:0) + Glycerol 3-phosphate + H+ | periplasm | 3.1.1.5 | ECOK1_0483 | -
PLIPA1G160pp: Phospholipase A1 (phosphatidylglycerol, n-C16:0) (periplasm) | Phosphatidylglycerol (dihexadecanoyl, n-C16:0) + H2O → Hexadecanoate (n-C16:0) + H+ + 2-Acyl-sn-glycero-3-phosphoglycerol (n-C16:0) | periplasm | - | ECOK1_4271 | -
PLIPA2G160pp: Phospholipase A2 (phosphatidylglycerol, n-C16:0) (periplasm) | Phosphatidylglycerol (dihexadecanoyl, n-C16:0) + H2O → Hexadecanoate (n-C16:0) + 1-Acyl-sn-glycero-3-phosphoglycerol (n-C16:0) + H+ | periplasm | - | ECOK1_4271 | -
LPLIPAL1G160pp: Lysophospholipase L1 (2-acylglycerophosphoglycerol, n-C16:0) (periplasm) | 1-Acyl-sn-glycero-3-phosphoglycerol (n-C16:0) + H2O → Hexadecanoate (n-C16:0) + Glycerophosphoglycerol + H+ | periplasm | - | ECOK1_0483 | -
CLPNS161pp: Cardiolipin synthase (periplasmic, n-C16:1) | 2 Phosphatidylglycerol (dihexadec-9-enoyl, n-C16:1) ⇌ cardiolipin (tetrahexadec-9-enoyl, n-C16:1) + Glycerol | periplasm | - | ECOK1_1404 or ECOK1_0791 | -
CLPNH161pp: Cardiolipin hydrolase (periplasm, n-C16:1) | H2O + cardiolipin (tetrahexadec-9-enoyl, n-C16:1) → 1,2-dihexadec-9-enoyl-sn-glycerol 3-phosphate + H+ + Phosphatidylglycerol (dihexadec-9-enoyl, n-C16:1) | periplasm | - | - | -
PAPA161pp: Phosphatidate phosphatase (periplasmic, n-C16:1) | 1,2-dihexadec-9-enoyl-sn-glycerol 3-phosphate + H2O → 1,2-Diacyl-sn-glycerol (dihexadec-9-enoyl, n-C16:1) + Phosphate | periplasm | - | ECOK1_1493 | -
PLIPA1A161pp: Phospholipase A1 (phosphatidate, n-C16:1) (periplasm) | 1,2-dihexadec-9-enoyl-sn-glycerol 3-phosphate + H2O → Hexadecenoate (n-C16:1) + 2-hexadec-9-enoyl-sn-glycerol 3-phosphate | periplasm | - | ECOK1_4271 | -
PLIPA2A161pp: Phospholipase A2 (phosphatidate, n-C16:1) (periplasm) | 1,2-dihexadec-9-enoyl-sn-glycerol 3-phosphate + H2O → 1-hexadec-9-enoyl-sn-glycerol 3-phosphate + Hexadecenoate (n-C16:1) + H+ | periplasm | - | ECOK1_4271 | -
LPLIPAL1A161pp: Lysophospholipase L1 (2-acylglycerophosphotidate, n-C16:1) (periplasm) | 1-hexadec-9-enoyl-sn-glycerol 3-phosphate + H2O → Hexadecenoate (n-C16:1) + H+ + Glycerol 3-phosphate | periplasm | - | ECOK1_0483 | -
PLIPA1G161pp: Phospholipase A1 (phosphatidylglycerol, n-C16:1) (periplasm) | Phosphatidylglycerol (dihexadec-9-enoyl, n-C16:1) + H2O → H+ + Hexadecenoate (n-C16:1) + 2-Acyl-sn-glycero-3-phosphoglycerol (n-C16:1) | periplasm | - | ECOK1_4271 | -
PLIPA2G161pp: Phospholipase A2 (phosphatidylglycerol, n-C16:1) (periplasm) | Phosphatidylglycerol (dihexadec-9-enoyl, n-C16:1) + H2O → Hexadecenoate (n-C16:1) + H+ + 1-Acyl-sn-glycero-3-phosphoglycerol (n-C16:1) | periplasm | - | ECOK1_4271 | -
LPLIPAL1G161pp: Lysophospholipase L1 (2-acylglycerophosphoglycerol, n-C16:1) (periplasm) | H2O + 1-Acyl-sn-glycero-3-phosphoglycerol (n-C16:1) → Glycerophosphoglycerol + H+ + Hexadecenoate (n-C16:1) | periplasm | - | ECOK1_0483 | -
CLPNS180pp: Cardiolipin synthase (periplasmic, n-C18:0) | 2 Phosphatidylglycerol (dioctadecanoyl, n-C18:0) ⇌ Glycerol + cardiolipin (tetraoctadecanoyl, n-C18:0) | periplasm | - | ECOK1_0791 or ECOK1_1404 | -
CLPNH180pp: Cardiolipin hydrolase (periplasm, n-C18:0) | H2O + cardiolipin (tetraoctadecanoyl, n-C18:0) → Phosphatidylglycerol (dioctadecanoyl, n-C18:0) + 1,2-dioctadecanoyl-sn-glycerol 3-phosphate + H+ | periplasm | - | - | -
PAPA180pp: Phosphatidate phosphatase (periplasmic, n-C18:0) | 1,2-dioctadecanoyl-sn-glycerol 3-phosphate + H2O → Phosphate + 1,2-Diacyl-sn-glycerol (dioctadecanoyl, n-C18:0) | periplasm | - | ECOK1_1493 | -
PLIPA1A180pp: Phospholipase A1 (phosphatidate, n-C18:0) (periplasm) | H2O + 1,2-dioctadecanoyl-sn-glycerol 3-phosphate → 2-octadecanoyl-sn-glycerol 3-phosphate + octadecanoate (n-C18:0) | periplasm | 3.1.1.32 | ECOK1_4271 | -
PLIPA2A180pp: Phospholipase A2 (phosphatidate, n-C18:0) (periplasm) | 1,2-dioctadecanoyl-sn-glycerol 3-phosphate + H2O → 1-octadecanoyl-sn-glycerol 3-phosphate + H+ + octadecanoate (n-C18:0) | periplasm | 3.1.1.4 | ECOK1_4271 | -
LPLIPAL1A180pp: Lysophospholipase L1 (2-acylglycerophosphotidate, n-C18:0) (periplasm) | 1-octadecanoyl-sn-glycerol 3-phosphate + H2O → H+ + octadecanoate (n-C18:0) + Glycerol 3-phosphate | periplasm | 3.1.1.5 | ECOK1_0483 | -
PLIPA1G180pp: Phospholipase A1 (phosphatidylglycerol, n-C18:0) (periplasm) | H2O + Phosphatidylglycerol (dioctadecanoyl, n-C18:0) → 2-Acyl-sn-glycero-3-phosphoglycerol (n-C18:0) + H+ + octadecanoate (n-C18:0) | periplasm | - | ECOK1_4271 | -
PLIPA2G180pp: Phospholipase A2 (phosphatidylglycerol, n-C18:0) (periplasm) | H2O + Phosphatidylglycerol (dioctadecanoyl, n-C18:0) → H+ + octadecanoate (n-C18:0) + 1-Acyl-sn-glycero-3-phosphoglycerol (n-C18:0) | periplasm | - | ECOK1_4271 | -
LPLIPAL1G180pp: Lysophospholipase L1 (2-acylglycerophosphoglycerol, n-C18:0) (periplasm) | 1-Acyl-sn-glycero-3-phosphoglycerol (n-C18:0) + H2O → Glycerophosphoglycerol + H+ + octadecanoate (n-C18:0) | periplasm | - | ECOK1_0483 | -
CLPNS181pp: Cardiolipin synthase (periplasmic, n-C18:1) | 2 Phosphatidylglycerol (dioctadec-11-enoyl, n-C18:1) ⇌ Glycerol + cardiolipin (tetraoctadec-11-enoyl, n-C18:1) | periplasm | - | ECOK1_0791 or ECOK1_1404 | -
CLPNH181pp: Cardiolipin hydrolase (periplasm, n-C18:1) | cardiolipin (tetraoctadec-11-enoyl, n-C18:1) + H2O → H+ + Phosphatidylglycerol (dioctadec-11-enoyl, n-C18:1) + 1,2-dioctadec-11-enoyl-sn-glycerol 3-phosphate | periplasm | - | - | -
PAPA181pp: Phosphatidate phosphatase (periplasmic, n-C18:1) | H2O + 1,2-dioctadec-11-enoyl-sn-glycerol 3-phosphate → 1,2-Diacyl-sn-glycerol (dioctadec-11-enoyl, n-C18:1) + Phosphate | periplasm | - | ECOK1_1493 | -
PLIPA1A181pp: Phospholipase A1 (phosphatidate, n-C18:1) (periplasm) | 1,2-dioctadec-11-enoyl-sn-glycerol 3-phosphate + H2O → 2-octadec-11-enoyl-sn-glycerol 3-phosphate + octadecenoate (n-C18:1) | periplasm | - | ECOK1_4271 | -
PLIPA2A181pp: Phospholipase A2 (phosphatidate, n-C18:1) (periplasm) | 1,2-dioctadec-11-enoyl-sn-glycerol 3-phosphate + H2O → 1-octadec-11-enoyl-sn-glycerol 3-phosphate + octadecenoate (n-C18:1) + H+ | periplasm | - | ECOK1_4271 | -
LPLIPAL1A181pp: Lysophospholipase L1 (2-acylglycerophosphotidate, n-C18:1) (periplasm) | 1-octadec-11-enoyl-sn-glycerol 3-phosphate + H2O → Glycerol 3-phosphate + octadecenoate (n-C18:1) + H+ | periplasm | - | ECOK1_0483 | -
PLIPA1G181pp: Phospholipase A1 (phosphatidylglycerol, n-C18:1) (periplasm) | H2O + Phosphatidylglycerol (dioctadec-11-enoyl, n-C18:1) → 2-Acyl-sn-glycero-3-phosphoglycerol (n-C18:1) + octadecenoate (n-C18:1) + H+ | periplasm | - | ECOK1_4271 | -
PLIPA2G181pp: Phospholipase A2 (phosphatidylglycerol, n-C18:1) (periplasm) | H2O + Phosphatidylglycerol (dioctadec-11-enoyl, n-C18:1) → 1-Acyl-sn-glycero-3-phosphoglycerol (n-C18:1) + octadecenoate (n-C18:1) + H+ | periplasm | - | ECOK1_4271 | -
LPLIPAL1G181pp: Lysophospholipase L1 (2-acylglycerophosphoglycerol, n-C18:1) (periplasm) | 1-Acyl-sn-glycero-3-phosphoglycerol (n-C18:1) + H2O → Glycerophosphoglycerol + H+ + octadecenoate (n-C18:1) | periplasm | - | ECOK1_0483 | -
PGPP140pp: Phosphatidylglycerol phosphate phosphatase (periplasm, n-C14:0) | Phosphatidylglycerophosphate (ditetradecanoyl, n-C14:0) + H2O → Phosphatidylglycerol (ditetradecanoyl, n-C14:0) + Phosphate | periplasm | - | ECOK1_0398 or ECOK1_1493 | -
PGPP141pp: Phosphatidylglycerol phosphate phosphatase (periplasm, n-C14:1) | Phosphatidylglycerophosphate (ditetradec-7-enoyl, n-C14:1) + H2O → Phosphatidylglycerol (ditetradec-7-enoyl, n-C14:1) + Phosphate | periplasm | - | ECOK1_0398 or ECOK1_1493 | -
PGPP160pp: Phosphatidylglycerol phosphate phosphatase (periplasm, n-C16:0) | H2O + Phosphatidylglycerophosphate (dihexadecanoyl, n-C16:0) → Phosphatidylglycerol (dihexadecanoyl, n-C16:0) + Phosphate | periplasm | 3.1.3.27 | ECOK1_0398 or ECOK1_1493 | -
PGPP161pp: Phosphatidylglycerol phosphate phosphatase (periplasm, n-C16:1) | H2O + Phosphatidylglycerophosphate (dihexadec-9-enoyl, n-C16:1) → Phosphate + Phosphatidylglycerol (dihexadec-9-enoyl, n-C16:1) | periplasm | 3.1.3.27 | ECOK1_0398 or ECOK1_1493 | -
PGPP180pp: Phosphatidylglycerol phosphate phosphatase (periplasm, n-C18:0) | H2O + Phosphatidylglycerophosphate (dioctadecanoyl, n-C18:0) → Phosphate + Phosphatidylglycerol (dioctadecanoyl, n-C18:0) | periplasm | 3.1.3.27 | ECOK1_0398 or ECOK1_1493 | -
PGPP181pp: Phosphatidylglycerol phosphate phosphatase (periplasm, n-C18:1) | Phosphatidylglycerophosphate (dioctadec-11-enoyl, n-C18:1) + H2O → Phosphate + Phosphatidylglycerol (dioctadec-11-enoyl, n-C18:1) | periplasm | 3.1.3.27 | ECOK1_0398 or ECOK1_1493 | -
PLIPA1E120pp: Phospholipase A1 (phosphatidylethanolamine, n-C12:0) (periplasm) | phosphatidylethanolamine (didodecanoyl, n-C12:0) + H2O → 2-Acyl-sn-glycero-3-phosphoethanolamine (n-C12:0) + Dodecanoate (n-C12:0) + H+ | periplasm | - | ECOK1_4271 | -
PLIPA1E140pp: Phospholipase A1 (phosphatidylethanolamine, n-C14:0) (periplasm) | phosphatidylethanolamine (ditetradecanoyl, n-C14:0) + H2O → H+ + tetradecanoate (n-C14:0) + 2-Acyl-sn-glycero-3-phosphoethanolamine (n-C14:0) | periplasm | - | ECOK1_4271 | -
PLIPA1E141pp: Phospholipase A1 (phosphatidylethanolamine, n-C14:1) (periplasm) | phosphatidylethanolamine (ditetradec-7-enoyl, n-C14:1) + H2O → H+ + 2-Acyl-sn-glycero-3-phosphoethanolamine (n-C14:1) + tetradecenoate (n-C14:1) | periplasm | - | ECOK1_4271 | -
PLIPA1E160pp: Phospholipase A1 (phosphatidylethanolamine, n-C16:0) (periplasm) | phosphatidylethanolamine (dihexadecanoyl, n-C16:0) + H2O → Hexadecanoate (n-C16:0) + 2-Acyl-sn-glycero-3-phosphoethanolamine (n-C16:0) + H+ | periplasm | 3.1.1.32 | ECOK1_4271 | -
PLIPA1E161pp: Phospholipase A1 (phosphatidylethanolamine, n-C16:1) (periplasm) | phosphatidylethanolamine (dihexadec-9enoyl, n-C16:1) + H2O → Hexadecenoate (n-C16:1) + H+ + 2-Acyl-sn-glycero-3-phosphoethanolamine (n-C16:1) | periplasm | - | ECOK1_4271 | -
PLIPA1E180pp: Phospholipase A1 (phosphatidylethanolamine, n-C18:0) (periplasm) | H2O + phosphatidylethanolamine (dioctadecanoyl, n-C18:0) → 2-Acyl-sn-glycero-3-phosphoethanolamine (n-C18:0) + H+ + octadecanoate (n-C18:0) | periplasm | 3.1.1.32 | ECOK1_4271 | -
PLIPA1E181pp: Phospholipase A1 (phosphatidylethanolamine, n-C18:1) (periplasm) | phosphatidylethanolamine (dioctadec-11-enoyl, n-C18:1) + H2O → octadecenoate (n-C18:1) + H+ + 2-Acyl-sn-glycero-3-phosphoethanolamine (n-C18:1) | periplasm | - | ECOK1_4271 | -
PLIPA2E120pp: Phospholipase A2 (phosphatidylethanolamine, n-C12:0) (periplasm) | phosphatidylethanolamine (didodecanoyl, n-C12:0) + H2O → H+ + Dodecanoate (n-C12:0) + 1-Acyl-sn-glycero-3-phosphoethanolamine (n-C12:0) | periplasm | - | ECOK1_4271 | -
LPLIPAL1E120pp: Lysophospholipase L1 (2-acylglycerophosphoethanolamine, n-C12:0) (periplasm) | H2O + 1-Acyl-sn-glycero-3-phosphoethanolamine (n-C12:0) → Dodecanoate (n-C12:0) + sn-Glycero-3-phosphoethanolamine + H+ | periplasm | - | ECOK1_0483 | -
GPDDA2pp: Glycerophosphodiester phosphodiesterase (Glycerophosphoethanolamine) | sn-Glycero-3-phosphoethanolamine + H2O → Glycerol 3-phosphate + H+ + Ethanolamine | periplasm | 3.1.4.2, 3.1.4.46 | ECOK1_2473 | -
PLIPA2E140pp: Phospholipase A2 (phosphatidylethanolamine, n-C14:0) (periplasm) | phosphatidylethanolamine (ditetradecanoyl, n-C14:0) + H2O → H+ + tetradecanoate (n-C14:0) + 1-Acyl-sn-glycero-3-phosphoethanolamine (n-C14:0) | periplasm | - | ECOK1_4271 | -
LPLIPAL1E140pp: Lysophospholipase L1 (2-acylglycerophosphoethanolamine, n-C14:0) (periplasm) | H2O + 1-Acyl-sn-glycero-3-phosphoethanolamine (n-C14:0) → sn-Glycero-3-phosphoethanolamine + H+ + tetradecanoate (n-C14:0) | periplasm | - | ECOK1_0483 | -
PLIPA2E141pp: Phospholipase A2 (phosphatidylethanolamine, n-C14:1) (periplasm) | phosphatidylethanolamine (ditetradec-7-enoyl, n-C14:1) + H2O → H+ + tetradecenoate (n-C14:1) + 1-Acyl-sn-glycero-3-phosphoethanolamine (n-C14:1) | periplasm | - | ECOK1_4271 | -
LPLIPAL1E141pp: Lysophospholipase L1 (2-acylglycerophosphoethanolamine, n-C14:1) (periplasm) | 1-Acyl-sn-glycero-3-phosphoethanolamine (n-C14:1) + H2O → sn-Glycero-3-phosphoethanolamine + H+ + tetradecenoate (n-C14:1) | periplasm | - | ECOK1_0483 | -
PLIPA2E160pp: Phospholipase A2 (phosphatidylethanolamine, n-C16:0) (periplasm) | phosphatidylethanolamine (dihexadecanoyl, n-C16:0) + H2O → Hexadecanoate (n-C16:0) + 1-Acyl-sn-glycero-3-phosphoethanolamine (n-C16:0) + H+ | periplasm | - | ECOK1_4271 | -
LPLIPAL1E160pp: Lysophospholipase L1 (2-acylglycerophosphoethanolamine, n-C16:0) (periplasm) | 1-Acyl-sn-glycero-3-phosphoethanolamine (n-C16:0) + H2O → Hexadecanoate (n-C16:0) + sn-Glycero-3-phosphoethanolamine + H+ | periplasm | - | ECOK1_0483 | -
PLIPA2E161pp: Phospholipase A2 (phosphatidylethanolamine, n-C16:1) (periplasm) | phosphatidylethanolamine (dihexadec-9enoyl, n-C16:1) + H2O → 1-Acyl-sn-glycero-3-phosphoethanolamine (n-C16:1) + Hexadecenoate (n-C16:1) + H+ | periplasm | - | ECOK1_4271 | -
LPLIPAL1E161pp: Lysophospholipase L1 (2-acylglycerophosphoethanolamine, n-C16:1) (periplasm) | 1-Acyl-sn-glycero-3-phosphoethanolamine (n-C16:1) + H2O → sn-Glycero-3-phosphoethanolamine + H+ + Hexadecenoate (n-C16:1) | periplasm | - | ECOK1_0483 | -
PLIPA2E180pp: Phospholipase A2 (phosphatidylethanolamine, n-C18:0) (periplasm) | phosphatidylethanolamine (dioctadecanoyl, n-C18:0) + H2O → 1-Acyl-sn-glycero-3-phosphoethanolamine (n-C18:0) + H+ + octadecanoate (n-C18:0) | periplasm | - | ECOK1_4271 | -
LPLIPAL1E180pp: Lysophospholipase L1 (2-acylglycerophosphoethanolamine, n-C18:0) (periplasm) | 1-Acyl-sn-glycero-3-phosphoethanolamine (n-C18:0) + H2O → sn-Glycero-3-phosphoethanolamine + H+ + octadecanoate (n-C18:0) | periplasm | - | ECOK1_0483 | -
PLIPA2E181pp: Phospholipase A2 (phosphatidylethanolamine, n-C18:1) (periplasm) | phosphatidylethanolamine (dioctadec-11-enoyl, n-C18:1) + H2O → 1-Acyl-sn-glycero-3-phosphoethanolamine (n-C18:1) + H+ + octadecenoate (n-C18:1) | periplasm | - | ECOK1_4271 | -
LPLIPAL1E181pp: Lysophospholipase L1 (2-acylglycerophosphoethanolamine, n-C18:1) (periplasm) | 1-Acyl-sn-glycero-3-phosphoethanolamine (n-C18:1) + H2O → octadecenoate (n-C18:1) + H+ + sn-Glycero-3-phosphoethanolamine | periplasm | - | ECOK1_0483 | -